One subsystem of SRR9206191.asm1 (Gibbons-Lab/2021_microbiome_course_data), a genome-scale metabolic model of an organism or community that the file does not name: 7 reactions and 8 genes.
The model file names no subsystems; reactions are grouped by the subsystem or pathway that their identifiers have in BiGG, VMH, KEGG or MetaCyc, so a group may be only a fragment of its pathway.

reaction | equation | compartment | EC | gene rule | PMID
1,3-propanediol dehydrogenase | 3-Hydroxypropanal + H+ + NADH <-> 1,3-Propanediol + NAD+ | cytosol | 1.1.1.202 | k141_107_28 | -
Isobutyryl-CoA mutase | Butanoyl-CoA <-> Isobutyryl-CoA | cytosol | 5.4.99.13 | k141_32_46 | -
Inositol 2-dehydrogenase | Myo-Inositol + NAD+ -> 2-Inosose + H+ + NADH | cytosol | 1.1.1.18 | k141_99_52 | -
3-oxoacid CoA-transferase (Succinyl-CoA: acetoacetate) | Acetoacetate + Succinyl-CoA <-> Acetoacetyl-CoA + Succinate | cytosol | 2.8.3.5 | k141_75_79 | -
Fumarate reductase / succinate dehydrogenase (irreversible) (periplasmic, membrane potential dissipating) | 2 H+ [periplasm] + Menaquinone 8 [cytosol] + Succinate [cytosol] -> Fumarate [cytosol] + 2 H+ [cytosol] + Menaquinol 8 [cytosol] | several | - | k141_39_94 and k141_39_95 and k141_39_96 | -
Pyruvate,phosphate dikinase. | ATP + Phosphate + Pyruvate -> AMP + H+ + Phosphoenolpyruvate + Diphosphate | cytosol | 2.7.9.1 | k141_100_42 | -
Vinylacetyl-CoA Delta-isomerase | Vinylacetyl-CoA <-> Crotonoyl-CoA | cytosol | 5.3.3.3 | - | -

Genes: k141_107_28, k141_39_94, k141_39_95, k141_39_96, k141_32_46, k141_99_52, k141_75_79, k141_100_42

Subsystem: Central Metabolism